One subsystem of Model_PtHT_1 (jdtibochab/sensitivityAnalysis), a genome-scale metabolic model of Phaeodactylum tricornutum CCAP 1055/1: 28 reactions and 24 genes.

1. Serine O-acetyltransferase, EC 2.3.1.30
   Acetyl-CoA + L-Serine -> CoA + O-Acetyl-L-serine  (chloroplast)
   Genes: PHATRDRAFT_13476

2. Cysteine synthase, EC 2.5.1.47, 2.5.1.65
   O-Acetyl-L-serine + Hydrogen sulfide -> Acetate + L-Cysteine  (chloroplast)
   Genes: PHATRDRAFT_draft542 or CysK

3. Cystathionine beta-lyase, EC 4.4.1.8
   H2O + L-Cystathionine -> Ammonium + Pyruvate + L-Homocysteine  (mitochondrion)
   Genes: PHATRDRAFT_14962

4. 5-methylthioribose kinase, EC 2.7.1.100
   ATP + 5-Methylthio-D-ribose -> H+ + ADP + 5-Methylthio-5-deoxy-D-ribose 1-phosphate  (cytosol)
   Genes: PHATRDRAFT_23811

5. 5-methylthioribose-1-phosphate isomerase, EC 5.3.1.23
   5-Methylthio-5-deoxy-D-ribose 1-phosphate -> 5-Methylthio-5-deoxy-D-ribulose 1-phosphate  (cytosol)
   Genes: PHATRDRAFT_23811

6. 5-Methylthio-5-deoxy-D-ribulose 1-phosphate dehydratase, EC 4.2.1.109
   5-Methylthio-5-deoxy-D-ribulose 1-phosphate -> H2O + 2,3-diketo-5-methylthio-1-phosphopentane  (cytosol)
   Genes: PHATRDRAFT_31147

7. Enolase-phosphatase E1, EC 3.1.3.77
   H2O + 2,3-diketo-5-methylthio-1-phosphopentane -> Phosphate + 1,2-Dihydroxy-5-(methylthio)pent-1-en-3-one  (cytosol)
   Genes: PHATRDRAFT_31147

8. 1;2-dihydroxy-3-keto-5-methylthiopentene dioxygenase, EC 1.13.11.54
   O2 + 1,2-Dihydroxy-5-(methylthio)pent-1-en-3-one -> 2 H+ + Formate + 2-keto-4-methylthiobutyrate  (cytosol)
   Genes: PHATRDRAFT_25000

9. 2-keto-4-methylthiobutyrate transamination, EC 2.6.1.5, 2.6.1.57
   L-Glutamate + 2-keto-4-methylthiobutyrate <-> 2-Oxoglutarate + L-Methionine  (cytosol)
   Genes: PHATRDRAFT_51609

10. Cysteine transaminase, EC 2.6.1.1, 2.6.1.3
   2-Oxoglutarate + L-Cysteine <-> L-Glutamate + Mercaptopyruvate  (cytosol)
   Genes: PHATRDRAFT_43315

11. 3-mercaptopyruvate sulfurtransferase, EC 2.8.1.2
   Hydrogen cyanide + Mercaptopyruvate -> Pyruvate + Thiocyanate  (cytosol)
   Genes: PHATRDRAFT_17215 or PHATRDRAFT_14802

12. Methionine adenosyltransferase, EC 2.5.1.6
   H2O + ATP + L-Methionine -> Phosphate + Diphosphate + S-Adenosyl-L-methionine  (cytosol)
   Genes: PHATRDRAFT_draft913

13. 1-aminocyclopropane-1-carboxylate synthase, EC 4.4.1.14
   S-Adenosyl-L-methionine -> H+ + 5-Methylthioadenosine + 1-Aminocyclopropane-1-carboxylate  (cytosol)
   Genes: PHATRDRAFT_19699

14. Aminocyclopropanecarboxylate oxidase
   O2 + 1-Aminocyclopropane-1-carboxylate + L-Ascorbate -> 2 H2O + CO2 + Dehydroascorbate + Ethylene + Hydrogen cyanide  (cytosol)
   Genes: PHATRDRAFT_45605

15. Dimethylsulfonio-2-hydroxybutyrate S-methyltransferase
   S-Adenosyl-L-methionine + 2-hydroxy-4-methylthiobutyrate -> S-Adenosyl-L-homocysteine + 4-dimethylsulfonio-2-hydroxybutanoate  (cytosol)

16. Adenosylhomocysteinase, EC 3.3.1.1
   H2O + S-Adenosyl-L-homocysteine <-> Adenosine + L-Homocysteine  (cytosol)
   Genes: PHATRDRAFT_18319

17. Methionine synthase, EC 2.1.1.13
   L-Homocysteine + 5-Methyltetrahydrofolate <-> 5,6,7,8-Tetrahydrofolate + L-Methionine  (cytosol)
   Genes: PHATRDRAFT_28056

18. Cystathionine beta synthase, EC 4.2.1.22
   L-Serine + L-Homocysteine -> H2O + L-Cystathionine  (cytosol)
   Genes: Cbs

19. Cystathionine g lyase, EC 4.4.1.1
   H2O + L-Cystathionine -> Ammonium + L-Cysteine + 2-Oxobutanoate  (cytosol)
   Genes: PHATRDRAFT_15917

20. Dimethylsulfoniopropinoate synthase
   H2O + 2 NAD+ + 4-dimethylsulfonio-2-hydroxybutanoate -> 2 H+ + 2 NADH + CO2 + 3-(dimethylsulfonio)propanoate  (cytosol)

21. 4-Methylthio-2-oxobutanoate reductase
   H+ + NADH + 2-keto-4-methylthiobutyrate <-> NAD+ + 2-hydroxy-4-methylthiobutyrate  (cytosol)

22. Methylthioadenosine nucleosidase - adenosylhomocysteine nucleosidase, EC 3.2.2.16, 3.2.2.9
   H2O + 5-Methylthioadenosine -> Adenine + 5-Methylthio-D-ribose  (mitochondrion)
   Genes: PHATRDRAFT_14626

23. Cysteine synthase, mitochondria, EC 2.5.1.47, 2.5.1.65
   O-Acetyl-L-serine + Hydrogen sulfide -> Acetate + L-Cysteine  (mitochondrion)
   Genes: cysK

24. Homoserine acetyltransferase
   Acetyl-CoA + L-Homoserine <-> CoA + O Acetyl L homoserine  (mitochondrion)
   Genes: PHATRDRAFT_16499

25. O-aceytlhomoserine thiol lyase
   Hydrogen sulfide + O Acetyl L homoserine -> Acetate + L-Homocysteine  (cytosol)
   Genes: PHATRDRAFT_50964

26. L-serine hydro-lyase (adding hydrogen sulfide, L-cysteine-forming)
   H+ + L-Serine + Hydrogen sulfide -> H2O + L-Cysteine  (cytosol)
   Genes: Cbs

27. Aminocyclopropanecarboxylate synthase
   S-Adenosyl-L-methionine -> H+ + 1-Aminocyclopropane-1-carboxylate + 5-Methylthioadenosine  (chloroplast)
   Genes: PHATRDRAFT_51422

28. 3-mercaptopyruvate sulfurtransferase, EC 2.8.1.2
   Mercaptopyruvate + Hydrogen cyanide -> Pyruvate + Thiocyanate  (mitochondrion)
   Genes: PHATRDRAFT_46040

Subsystem: Amino acid metabolism: Cysteine and Methionine metabolism